One subsystem of Pseudogracilibacillus_sp_MAG_01_testmultiplegenomes (TheMEMOLab/SalmonMicrobialGenomeAtlas_SMGA), a genome-scale metabolic model of an organism or community that the file does not name: 3 reactions and 4 genes.
The model file names no subsystems; reactions are grouped by the subsystem or pathway that their identifiers have in BiGG, VMH, KEGG or MetaCyc, so a group may be only a fragment of its pathway.

1. acetaldehyde NAD plus oxidoreductase CoA acetylating, EC 1.2.1.10
   NAD+ + CoA + Acetaldehyde <=> H+ + NADH + Acetyl-CoA  (cytosol)
   Genes: Pseudogracilibacillus_sp._MAG_01__testmultiplegenomes.RAST.CDS.90

2. L Phenylalanine 2 oxoglutarate aminotransferase, EC 2.6.1.1, 2.6.1.5, 2.6.1.57
   2-Oxoglutarate + L-Phenylalanine <=> L-Glutamate + Phenylpyruvate  (cytosol)
   Genes: Pseudogracilibacillus_sp._MAG_01__testmultiplegenomes.RAST.CDS.1618 or Pseudogracilibacillus_sp._MAG_01__testmultiplegenomes.RAST.CDS.1331

3. S 3 hydroxyacyl CoA NAD plus oxidoreductase, EC 1.1.1.157, 1.1.1.35
   4 H+ + NAD+ + (3S)-3-Hydroxyadipyl-CoA <=> NADH + 3-Oxoadipyl-CoA  (cytosol)
   Genes: Pseudogracilibacillus_sp._MAG_01__testmultiplegenomes.RAST.CDS.1549

Subsystem: Phenylalanine metabolism